Pathway: Protein export - Arthrobacter sp. FB24
KEGG pathway art03060
Organism: Arthrobacter sp. FB24 (Prokaryotes > Bacteria > Actinomycetota > Arthrobacter)
Derived from the reference map by orthology, which does not show that the pathway is active here.
Class: Genetic Information Processing > Folding, sorting and degradation

[Genes]
* Arth_2956: protein translocase subunit secY/sec61 alpha [K03076]
* Arth_2996: protein translocase subunit secE/sec61 gamma [K03073]
* Arth_2090: protein translocase subunit secG [K03075]
* Arth_2299: protein-export membrane protein SecD [K03072]
* Arth_2298: protein translocase subunit secF [K03074]
* Arth_2300: protein translocase subunit yajC [K03210]
* Arth_3047: 60 kDa inner membrane insertion protein [K03217]
* Arth_4169: 60 kDa inner membrane insertion protein [K03217]
* Arth_2706: protein translocase subunit secA [K03070; EC 7.4.2.8]
* Arth_2489: signal recognition particle subunit FFH/SRP54 (srp54) [K03106; EC 3.6.5.4]
* ffs (Arth_R0009): SRP RNA; RNA component of signal recognition particle [K01983]
* Arth_2494: signal recognition particle-docking protein FtsY [K03110]
* Arth_0209: arsenite efflux ATP-binding protein ArsA [K01551; EC 7.3.2.7, 7.3.-.-]
* Arth_2183: sec-independent translocation protein mttA/Hcf106 [K03116]
* Arth_2793: hypothetical protein [K03117]
* Arth_2184: Sec-independent protein translocase TatC [K03118]
* Arth_2477: signal peptidase I, Serine peptidase, MEROPS family S26A [K03100; EC 3.4.21.89]
* Arth_2478: signal peptidase I, Serine peptidase, MEROPS family S26A [K03100; EC 3.4.21.89]
* Arth_1579: signal peptidase II, Aspartic peptidase, MEROPS family A08 [K03101; EC 3.4.23.36]
* Arth_4208: signal peptidase II, aspartic peptidase, MEROPS family A09 [K03101; EC 3.4.23.36]
* Arth_4308: lipoprotein signal peptidase [K03101; EC 3.4.23.36]
* Arth_4429: lipoprotein signal peptidase [K03101; EC 3.4.23.36]
* Arth_4477: lipoprotein signal peptidase [K03101; EC 3.4.23.36]
